EbieneusiH348 (maureencarey/paradigm): Transport
Organism: an organism or community that the file does not name
129 reactions and 31 genes.
The model file names no subsystems; reactions are grouped by the subsystem or pathway that their identifiers have in BiGG, VMH, KEGG or MetaCyc, so a group may be only a fragment of its pathway.

- ATP [cytosol] + H2O [cytosol] + Bicarbonate [extracellular space] → ADP [cytosol] + H+ [cytosol] + Bicarbonate [cytosol] + Phosphate [cytosol]. Bicarbonate transport via ABC, encoded by EBI_27106-t26_1-p1.
- ATP [cytosol] + Ethanesulfonate [extracellular space] + H2O [cytosol] → ADP [cytosol] + Ethanesulfonate [cytosol] + H+ [cytosol] + Phosphate [cytosol]. Ethanesulfonate transport via ABC system, encoded by EBI_22496-t26_1-p1.
- ATP [cytosol] + H2O [cytosol] + Hexanesulfonate [extracellular space] → ADP [cytosol] + H+ [cytosol] + Hexanesulfonate [cytosol] + Phosphate [cytosol]. Hexanesulfonate transport via ABC system, encoded by EBI_22496-t26_1-p1.
- L-Cysteate [extracellular space] + ATP [cytosol] + H2O [cytosol] → L-Cysteate [cytosol] + ADP [cytosol] + H+ [cytosol] + Phosphate [cytosol]. Cysteate transport via ABC system, encoded by EBI_22496-t26_1-p1.
- ATP [cytosol] + H2O [cytosol] + Methanesulfonate [extracellular space] → ADP [cytosol] + H+ [cytosol] + Methanesulfonate [cytosol] + Phosphate [cytosol]. Methanesulfonate transport via ABC system, encoded by EBI_22496-t26_1-p1.
- ATP [cytosol] + H2O [cytosol] + Proline betaine [extracellular space] → ADP [cytosol] + H+ [cytosol] + Phosphate [cytosol] + Proline betaine [cytosol]. Proline betaine transport in via ABC system (EC 3.6.3.32), encoded by EBI_27332-t26_1-p1.
- ATP [cytosol] + Iron (Fe3+) [extracellular space] + H2O [cytosol] → ADP [cytosol] + Iron (Fe3+) [cytosol] + H+ [cytosol] + Phosphate [cytosol]. Iron (III) transport via ABC system (EC 3.6.3.30), encoded by (EBI_26170-t26_1-p1 and EBI_27106-t26_1-p1) or EBI_26170-t26_1-p1 or EBI_27106-t26_1-p1.
- ATP [cytosol] + H2O [cytosol] + Potassium [extracellular space] + Sodium [cytosol] → ADP [cytosol] + H+ [cytosol] + Potassium [cytosol] + Sodium [extracellular space] + Phosphate [cytosol]. Na+/K+ Exchanging ATPase (EC 3.6.3.9), encoded by EBI_21689-t26_1-p1.
- ATP [cytosol] + Beta-1,3/1,4-glucan (Barley, n=6, Glc beta1->3,4 Glc) [extracellular space] + H2O [cytosol] → ADP [cytosol] + Beta-1,3/1,4-glucan (Barley, n=6, Glc beta1->3,4 Glc) [cytosol] + H+ [cytosol] + Phosphate [cytosol]. Glucan transport via ATP transporter, encoded by EBI_26864-t26_1-p1.
- ARSENOBETAINE C5H11AsO2 [extracellular space] + ATP [cytosol] + H2O [cytosol] → ADP [cytosol] + ARSENOBETAINE C5H11AsO2 [cytosol] + H+ [cytosol] + Phosphate [cytosol]. Arsenobetaine transport in via ABC system, encoded by EBI_27332-t26_1-p1.
- ATP [cytosol] + Calcium [cytosol] + H2O [cytosol] → ADP [cytosol] + Calcium [extracellular space] + H+ [cytosol] + Phosphate [cytosol]. Calcium efflux  via ABC system (EC 3.6.3.8), encoded by EBI_23131-t26_1-p1.
- ATP [cytosol] + Ferrichrome C24H38FeN9O11 [extracellular space] + H2O [cytosol] → ADP [cytosol] + Ferrichrome C24H38FeN9O11 [cytosol] + H+ [cytosol] + Phosphate [cytosol]. Ferrichrome transport via ABC system, encoded by EBI_22496-t26_1-p1.
- ATP [cytosol] + H2O [cytosol] + Sulfoacetate [extracellular space] → ADP [cytosol] + H+ [cytosol] + Phosphate [cytosol] + Sulfoacetate [cytosol]. Sulfoacetate transport via ABC system, encoded by EBI_22496-t26_1-p1.
- ATP [cytosol] + Co2+ [extracellular space] + H2O [cytosol] → ADP [cytosol] + Co2+ [cytosol] + H+ [cytosol] + Phosphate [cytosol]. Cobalt transport via ABC system, encoded by EBI_26595-t26_1-p1 or EBI_27106-t26_1-p1.
- ATP [cytosol] + H2O [cytosol] + Zinc [extracellular space] → ADP [cytosol] + H+ [cytosol] + Phosphate [cytosol] + Zinc [cytosol]. Zinc transport via ABC system (EC 3.6.3.5), encoded by EBI_26595-t26_1-p1.
- ATP [cytosol] + 2 Citrate [extracellular space] + Iron (Fe3+) [extracellular space] + H2O [cytosol] → ADP [cytosol] + 2 Citrate [cytosol] + Iron (Fe3+) [cytosol] + H+ [cytosol] + Phosphate [cytosol]. Iron  III  dicitrate transport via ABC system, encoded by EBI_23543-t26_1-p1 or EBI_27106-t26_1-p1.
- ATP [cytosol] + L-Glutamine [extracellular space] + H2O [cytosol] → ADP [cytosol] + L-Glutamine [cytosol] + H+ [cytosol] + Phosphate [cytosol]. L-glutamine transport via ABC system (EC 3.6.3.21), encoded by EBI_27106-t26_1-p1.
- ATP [cytosol] + H2O [cytosol] + Taurine C2H7NO3S [extracellular space] → ADP [cytosol] + H+ [cytosol] + Phosphate [cytosol] + Taurine C2H7NO3S [cytosol]. Taurine transport via ABC system (EC 3.6.3.36), encoded by EBI_22496-t26_1-p1 or EBI_24722-t26_1-p1.
- ATP [cytosol] + Beta-1,3/1,4-glucan (Barley, n=4, Glc beta1->3,4 Glc) [extracellular space] + H2O [cytosol] → ADP [cytosol] + Beta-1,3/1,4-glucan (Barley, n=4, Glc beta1->3,4 Glc) [cytosol] + H+ [cytosol] + Phosphate [cytosol]. Glucan transport via ATP transporter, encoded by EBI_26864-t26_1-p1.
- Ferredoxin (reduced form 4:2) [cytosol] + 3 H+ [cytosol] + Nicotinamide adenine dinucleotide [cytosol] → Ferredoxin (oxidized form 4:2) [cytosol] + 2 H+ [extracellular space] + Nicotinamide adenine dinucleotide - reduced [cytosol]. Ferredoxin:NAD oxidoreductase ( 2 protons traslocation), encoded by EBI_24063-t26_1-p1.
- ATP [cytosol] + Ferroxamine C25H46FeN6O8 [extracellular space] + H2O [cytosol] → ADP [cytosol] + Ferroxamine C25H46FeN6O8 [cytosol] + H+ [cytosol] + Phosphate [cytosol]. Ferroxamine transport via ABC system, encoded by EBI_22496-t26_1-p1.
- ATP [cytosol] + H2O [cytosol] + MOPS [extracellular space] → ADP [cytosol] + H+ [cytosol] + MOPS [cytosol] + Phosphate [cytosol]. MOPS transport via ABC system, encoded by EBI_22496-t26_1-p1.
- ATP [cytosol] + Fe2+ [extracellular space] + H2O [cytosol] → ADP [cytosol] + Fe2+ [cytosol] + H+ [cytosol] + Phosphate [cytosol]. Iron (II) transport via ABC system, encoded by (EBI_26170-t26_1-p1 and EBI_27106-t26_1-p1) or EBI_21798-t26_1-p1.
- ATP [cytosol] + L-Glutamate [extracellular space] + H2O [cytosol] → ADP [cytosol] + L-Glutamate [cytosol] + H+ [cytosol] + Phosphate [cytosol]. L-glutamate transport via ABC system (EC 3.6.3.21), encoded by EBI_27332-t26_1-p1.
- ATP [cytosol] + Glycine betaine [extracellular space] + H2O [cytosol] → ADP [cytosol] + Glycine betaine [cytosol] + H+ [cytosol] + Phosphate [cytosol]. Glycine betaine transport via ABC system, encoded by EBI_27332-t26_1-p1.
- ATP [cytosol] + Glycerol 3-phosphate [extracellular space] + H2O [cytosol] → ADP [cytosol] + Glycerol 3-phosphate [cytosol] + H+ [cytosol] + Phosphate [cytosol]. Sn-Glycerol 3-phosphate transport via ABC system (EC 3.6.3.20), encoded by EBI_24298-t26_1-p1.
- ATP [cytosol] + H2O [cytosol] + Magnesium [extracellular space] → ADP [cytosol] + H+ [cytosol] + Magnesium [cytosol] + Phosphate [cytosol]. Magnesium transport via ABC system (EC 3.6.3.2), encoded by EBI_21689-t26_1-p1.
- ATP [cytosol] + H2O [cytosol] + Manganese [extracellular space] → ADP [cytosol] + H+ [cytosol] + Manganese [cytosol] + Phosphate [cytosol]. Manganese transport via ABC system (EC 3.6.3.35), encoded by EBI_26595-t26_1-p1.
- ATP [cytosol] + Butanesulfonate [extracellular space] + H2O [cytosol] → ADP [cytosol] + Butanesulfonate [cytosol] + H+ [cytosol] + Phosphate [cytosol]. Butanesulfonate transport via ABC system, encoded by EBI_22496-t26_1-p1.
- ATP [cytosol] + H2O [cytosol] + Isethionate [extracellular space] → ADP [cytosol] + H+ [cytosol] + Isethionate [cytosol] + Phosphate [cytosol]. Isethionate transport via ABC system, encoded by EBI_22496-t26_1-p1.
- ATP [cytosol] + Choline sulfate [extracellular space] + H2O [cytosol] → ADP [cytosol] + Choline sulfate [cytosol] + H+ [cytosol] + Phosphate [cytosol]. Choline sulfate transport in via ABC system, no gene assigned.
- H+ [extracellular space] + L-Phenylalanine [extracellular space] → H+ [cytosol] + L-Phenylalanine [cytosol]. L phenylalanine reversible transport via proton symport, no gene assigned.
- ATP [cytosol] + H2O [cytosol] + Sulfate [extracellular space] → ADP [cytosol] + H+ [cytosol] + Phosphate [cytosol] + Sulfate [cytosol]. Sulfate transport via ABC system (EC 3.6.3.25), no gene assigned.
- ATP [cytosol] + H2O [cytosol] + Nickel [extracellular space] → ADP [cytosol] + H+ [cytosol] + Nickel [cytosol] + Phosphate [cytosol]. Nickel transport via ABC system (EC 3.6.3.24), no gene assigned.
- ATP [cytosol] + H2O [cytosol] + Thiamin [extracellular space] → ADP [cytosol] + H+ [cytosol] + Phosphate [cytosol] + Thiamin [cytosol]. Thiamine transport via ABC system, no gene assigned.
- ATP [cytosol] + L-Carnitine [extracellular space] + H2O [cytosol] → ADP [cytosol] + L-Carnitine [cytosol] + H+ [cytosol] + Phosphate [cytosol]. L-carnitine transport via ABC system, no gene assigned.
- H+ [extracellular space] + L-Lactate [cytosol] → H+ [cytosol] + L-Lactate [extracellular space]. L LACt3, no gene assigned.
- H+ [extracellular space] + L-Tyrosine [extracellular space] → H+ [cytosol] + L-Tyrosine [cytosol]. L tyrosine reversible transport via proton symport, no gene assigned.
- ATP [cytosol] + H2O [cytosol] + L-Proline [extracellular space] → ADP [cytosol] + H+ [cytosol] + Phosphate [cytosol] + L-Proline [cytosol]. L-proline transport via ABC system, no gene assigned.
- ATP [cytosol] + H2O [cytosol] + Molybdate [extracellular space] → ADP [cytosol] + H+ [cytosol] + Molybdate [cytosol] + Phosphate [cytosol]. Molybdate transport via ABC system (EC 3.6.3.29), no gene assigned.
- ADP [cytosol] + 3 H+ [extracellular space] + Phosphate [cytosol] → ATP [cytosol] + H2O [cytosol] + 2 H+ [cytosol]. ATP synthase three protons for one ATP, no gene assigned.
- ATP [cytosol] + H2O [cytosol] + Protoheme C34H30FeN4O4 [extracellular space] → ADP [cytosol] + H+ [cytosol] + Protoheme C34H30FeN4O4 [cytosol] + Phosphate [cytosol]. Heme transport via ABC system (EC 3.6.3.41), no gene assigned.
- H+ [extracellular space] + L-Leucine [extracellular space] → H+ [cytosol] + L-Leucine [cytosol]. L leucine reversible transport via proton symport, no gene assigned.
- H+ [extracellular space] + L-Valine [extracellular space] → H+ [cytosol] + L-Valine [cytosol]. L valine reversible transport via proton symport, no gene assigned.
- ATP [cytosol] + L-Cysteine [extracellular space] + H2O [cytosol] → ADP [cytosol] + L-Cysteine [cytosol] + H+ [cytosol] + Phosphate [cytosol]. L-cysteine transport via ABC system (EC 3.6.3.21), no gene assigned.
- ATP [cytosol] + H2O [cytosol] + Thiosulfate [extracellular space] → ADP [cytosol] + H+ [cytosol] + Phosphate [cytosol] + Thiosulfate [cytosol]. Thiosulfate transport via ABC system (EC 3.6.3.25), no gene assigned.
- ATP [cytosol] + Choline [extracellular space] + H2O [cytosol] → ADP [cytosol] + Choline [cytosol] + H+ [cytosol] + Phosphate [cytosol]. Choline transport via ABC system, no gene assigned.
- ATP [cytosol] + H2O [cytosol] + L-Histidine [extracellular space] → ADP [cytosol] + H+ [cytosol] + L-Histidine [cytosol] + Phosphate [cytosol]. L-histidine transport via ABC system (EC 3.6.3.21), no gene assigned.
- ATP [cytosol] + Crotonobetaine [extracellular space] + H2O [cytosol] → ADP [cytosol] + Crotonobetaine [cytosol] + H+ [cytosol] + Phosphate [cytosol]. Crotonobetaine transport in via ABC system, no gene assigned.
- H2O [cytosol] + Diphosphate [cytosol] → H+ [extracellular space] + 2 Phosphate [cytosol]. Pyrophosphate energized proton pump (EC 3.6.1.1), no gene assigned.
- L-Aspartate [extracellular space] + H+ [extracellular space] → L-Aspartate [cytosol] + H+ [cytosol]. L aspartate reversible transport via proton symport, no gene assigned.
- H+ [extracellular space] + L-Isoleucine [extracellular space] → H+ [cytosol] + L-Isoleucine [cytosol]. L isoleucine reversible transport via proton symport, no gene assigned.
- ATP [cytosol] + H2O [cytosol] + Putrescine [extracellular space] → ADP [cytosol] + H+ [cytosol] + Phosphate [cytosol] + Putrescine [cytosol]. Putrescine transport via ABC system (EC 3.6.3.31), no gene assigned.
- L-Glutamate [extracellular space] + H+ [extracellular space] → L-Glutamate [cytosol] + H+ [cytosol]. L glutamate transport via proton symport  reversible, no gene assigned.
- 4-Amino-4-deoxy-L-arabinose modified core oligosaccharide lipid A [extracellular space] + ATP [cytosol] + H2O [cytosol] → 4-Amino-4-deoxy-L-arabinose modified core oligosaccharide lipid A [cytosol] + ADP [cytosol] + H+ [cytosol] + Phosphate [cytosol]. Arabinose modified core oligosaccharide lipid A transport via ABC system (periplasm to extracellular), encoded by EBI_22678-t26_1-p1 or EBI_22697-t26_1-p1.
- ATP [cytosol] + Coenzyme A [cytosol] + Decanoate (n-C10:0) [extracellular space] + H+ [extracellular space] → AMP [cytosol] + Decanoyl-CoA (n-C10:0CoA) [cytosol] + H+ [cytosol] + Diphosphate [cytosol]. Fatty-acid-CoA ligase (decanoate transport via vectoral Co-A coupling), encoded by EBI_26133-t26_1-p1 or EBI_26649-t26_1-p1.
- ATP [cytosol] + Coenzyme A [cytosol] + H+ [extracellular space] + Hexadecenoate (n-C16:1) [extracellular space] → AMP [cytosol] + H+ [cytosol] + Hexadecenoyl-CoA (n-C16:1CoA) [cytosol] + Diphosphate [cytosol]. Fatty-acid-CoA ligase (hexadecenoate transport via vectoral Co-A coupling), encoded by EBI_26133-t26_1-p1.
- ATP [cytosol] + Coenzyme A [cytosol] + H+ [extracellular space] + Octadecanoate (n-C18:0) [extracellular space] → AMP [cytosol] + H+ [cytosol] + Diphosphate [cytosol] + Stearoyl-CoA (n-C18:0CoA) [cytosol]. Fatty-acid-CoA ligase (octadecanoate transport via vectoral Co-A coupling), encoded by EBI_26133-t26_1-p1.
- ATP [cytosol] + Coprogen [extracellular space] + H2O [cytosol] → ADP [cytosol] + Coprogen [cytosol] + H+ [cytosol] + Phosphate [cytosol]. Coprogen transport via ABC system (periplasm), encoded by EBI_23705-t26_1-p1 or EBI_25088-t26_1-p1.
- ATP [cytosol] + D-Carnitine [extracellular space] + H2O [cytosol] → ADP [cytosol] + D-Carnitine [cytosol] + H+ [cytosol] + Phosphate [cytosol]. D-carnitine transport via ABC system (periplasm), encoded by EBI_27332-t26_1-p1.
- ATP [cytosol] + Fe(III)hydroxamate [extracellular space] + H2O [cytosol] → ADP [cytosol] + Fe(III)hydroxamate [cytosol] + H+ [cytosol] + Phosphate [cytosol]. Ferric-dicitrate transport via ABC system (periplasm), encoded by EBI_23705-t26_1-p1 or EBI_25088-t26_1-p1.
- ATP [cytosol] + H2O [cytosol] + Isethionic acid [extracellular space] → ADP [cytosol] + H+ [cytosol] + Isethionic acid [cytosol] + Phosphate [cytosol]. Isethionate transport via ABC system (periplasm), encoded by EBI_22182-t26_1-p1 or EBI_23543-t26_1-p1 or EBI_24721-t26_1-p1 or EBI_24722-t26_1-p1 or EBI_27294-t26_1-p1 or EBI_27332-t26_1-p1.
- Aerobactin [extracellular space] + ATP [cytosol] + H2O [cytosol] → ADP [cytosol] + Aerobactin [cytosol] + H+ [cytosol] + Phosphate [cytosol]. Aerobactin transport via ABC system (periplasm), encoded by EBI_23705-t26_1-p1 or EBI_25088-t26_1-p1.
- ATP [cytosol] + H2O [cytosol] + Heptosyl-glucosyl-heptosyl-heptosyl-kdo2-lipidA [cytosol] → ADP [cytosol] + H+ [cytosol] + Heptosyl-glucosyl-heptosyl-heptosyl-kdo2-lipidA [extracellular space] + Phosphate [cytosol]. Geobacter metallireucens modelified lipid A transport via ABC system (periplasm), encoded by EBI_25274-t26_1-p1.
- ATP [cytosol] + H2O [cytosol] + Heptosyl-glucosyl-heptosyl-heptosyl-kdo2-lipidA (glucosediamine) [cytosol] → ADP [cytosol] + H+ [cytosol] + Heptosyl-glucosyl-heptosyl-heptosyl-kdo2-lipidA (glucosediamine) [extracellular space] + Phosphate [cytosol]. Geobacter metallireucens modelified lipid A transport via ABC system (periplasm), encoded by EBI_25274-t26_1-p1.
- ATP [cytosol] + H2O [cytosol] + Tungstate [extracellular space] → ADP [cytosol] + H+ [cytosol] + Phosphate [cytosol] + Tungstate [cytosol]. Tungstate transport via ABC system (periplasm), encoded by EBI_23738-t26_1-p1 or EBI_23996-t26_1-p1 or EBI_26595-t26_1-p1.
- ATP [cytosol] + Ferrichrome [extracellular space] + H2O [cytosol] → ADP [cytosol] + Ferrichrome [cytosol] + H+ [cytosol] + Phosphate [cytosol]. Ferrichrome transport via ABC system (periplasm), encoded by EBI_23705-t26_1-p1 or EBI_25088-t26_1-p1.
- ATP [cytosol] + H2O [cytosol] + Phosphatidylglycerol (ditetradec-7-enoyl, n-C14:1) [cytosol] → ADP [cytosol] + H+ [cytosol] + Phosphatidylglycerol (ditetradec-7-enoyl, n-C14:1) [extracellular space] + Phosphate [cytosol]. Phosphatidylglycerol transport via ABC system (n-C14:1, periplasm), encoded by EBI_22828-t26_1-p1 or EBI_25274-t26_1-p1.
- ATP [cytosol] + H2O [cytosol] + Phosphatidylglycerol (dioctadecanoyl, n-C18:0) [cytosol] → ADP [cytosol] + H+ [cytosol] + Phosphatidylglycerol (dioctadecanoyl, n-C18:0) [extracellular space] + Phosphate [cytosol]. Phosphatidylglycerol transport via ABC system (n-C18:0, periplasm), encoded by EBI_22828-t26_1-p1 or EBI_25274-t26_1-p1.
- ATP [cytosol] + Cu+ [cytosol] + H2O [cytosol] → ADP [cytosol] + Cu+ [extracellular space] + H+ [cytosol] + Phosphate [cytosol]. Copper (Cu +1) ABC transporter (periplasm), encoded by EBI_26064-t26_1-p1 or EBI_26069-t26_1-p1.
- ATP [cytosol] + H2O [cytosol] + Phosphatidylglycerophosphate (ditetradecanoyl, n-C14:0) [cytosol] → ADP [cytosol] + H+ [cytosol] + Phosphatidylglycerophosphate (ditetradecanoyl, n-C14:0) [extracellular space] + Phosphate [cytosol]. Phosphatidylglycerophosphate transport via ABC system (n-C14:0, periplasm), encoded by EBI_22828-t26_1-p1 or EBI_25274-t26_1-p1.
- ATP [cytosol] + Generic ferrioxamine-Fe-III [extracellular space] + H2O [cytosol] → ADP [cytosol] + Generic ferrioxamine-Fe-III [cytosol] + H+ [cytosol] + Phosphate [cytosol]. Ferroxamine transport via ABC system (periplasm), encoded by EBI_23705-t26_1-p1 or EBI_25088-t26_1-p1.
- Menaquinol 8 [cytosol] → Hydrogen [extracellular space] + Menaquinone 8 [cytosol]. Hydrogenase (menaquinole, no proton translocation) (periplasm), encoded by EBI_23734-t26_1-p1.
- ATP [cytosol] + (enterobacterial common antigen)x4 core oligosaccharide lipid A [extracellular space] + H2O [cytosol] → ADP [cytosol] + (enterobacterial common antigen)x4 core oligosaccharide lipid A [cytosol] + H+ [cytosol] + Phosphate [cytosol]. Enterobacterial common antigen (x4) core oligosaccharide lipid A transport via ABC system (periplasm to extracellular), encoded by EBI_22678-t26_1-p1 or EBI_22697-t26_1-p1.
- ATP [cytosol] + Ethanesulfonate [extracellular space] + H2O [cytosol] → ADP [cytosol] + Ethanesulfonate [cytosol] + H+ [cytosol] + Phosphate [cytosol]. Ethanesulfonate transport via ABC system (periplasm), encoded by EBI_23543-t26_1-p1 or EBI_24721-t26_1-p1 or EBI_24722-t26_1-p1 or EBI_27332-t26_1-p1.
- ATP [cytosol] + H2O [cytosol] + Pentanesulfonate [extracellular space] → ADP [cytosol] + H+ [cytosol] + Pentanesulfonate [cytosol] + Phosphate [cytosol]. Pentso3abcpp, encoded by EBI_24722-t26_1-p1.
- ATP [cytosol] + Coenzyme A [cytosol] + Dodecanoate (n-C12:0) [extracellular space] + H+ [extracellular space] → AMP [cytosol] + Dodecanoyl-CoA (n-C12:0CoA) [cytosol] + H+ [cytosol] + Diphosphate [cytosol]. Fatty-acid-CoA ligase (dodecanoate transport via vectoral Co-A coupling), encoded by EBI_26133-t26_1-p1 or EBI_26649-t26_1-p1.
- ATP [cytosol] + H2O [cytosol] + 1,2-ditetradec-7-enoyl-sn-glycerol 3-phosphate [cytosol] → ADP [cytosol] + H+ [cytosol] + 1,2-ditetradec-7-enoyl-sn-glycerol 3-phosphate [extracellular space] + Phosphate [cytosol]. Phosphatidate transport via ABC system (n-C14:1, periplasm), encoded by EBI_22828-t26_1-p1 or EBI_25274-t26_1-p1.
- ATP [cytosol] + Coenzyme A [cytosol] + H+ [extracellular space] + Octanoate (n-C8:0) [extracellular space] → AMP [cytosol] + H+ [cytosol] + Octanoyl-CoA (n-C8:0CoA) [cytosol] + Diphosphate [cytosol]. Fatty-acid-CoA ligase (octanoate transport via vectoral Co-A coupling), encoded by EBI_26133-t26_1-p1 or EBI_26649-t26_1-p1.
- ATP [cytosol] + Enterochelin [cytosol] + H2O [cytosol] → ADP [cytosol] + Enterochelin [extracellular space] + H+ [cytosol] + Phosphate [cytosol]. Enterochelin transport2 via ABC system periplasm, encoded by EBI_22496-t26_1-p1 or EBI_27106-t26_1-p1.
- ATP [cytosol] + H2O [cytosol] + 1,2-ditetradecanoyl-sn-glycerol 3-phosphate [cytosol] → ADP [cytosol] + H+ [cytosol] + 1,2-ditetradecanoyl-sn-glycerol 3-phosphate [extracellular space] + Phosphate [cytosol]. Phosphatidate transport via ABC system (n-C14:0, periplasm), encoded by EBI_22828-t26_1-p1 or EBI_25274-t26_1-p1.
- ATP [cytosol] + Butanesulfonate [extracellular space] + H2O [cytosol] → ADP [cytosol] + Butanesulfonate [cytosol] + H+ [cytosol] + Phosphate [cytosol]. Butanesulfonate transport via ABC system (periplasm), encoded by EBI_22182-t26_1-p1 or EBI_23543-t26_1-p1 or EBI_24721-t26_1-p1 or EBI_24722-t26_1-p1 or EBI_27294-t26_1-p1 or EBI_27332-t26_1-p1.
- ATP [cytosol] + H2O [cytosol] + 1,2-dihexadecanoyl-sn-glycerol 3-phosphate [cytosol] → ADP [cytosol] + H+ [cytosol] + 1,2-dihexadecanoyl-sn-glycerol 3-phosphate [extracellular space] + Phosphate [cytosol]. Phosphatidate transport via ABC system (n-C16:0, periplasm), encoded by EBI_22828-t26_1-p1 or EBI_25274-t26_1-p1.
- ATP [cytosol] + Fe(III)dicitrate [extracellular space] + H2O [cytosol] → ADP [cytosol] + 2 Citrate [cytosol] + Iron (Fe3+) [cytosol] + H+ [cytosol] + Phosphate [cytosol]. Iron transport from ferric-dicitrate via ABC system (periplasm), encoded by EBI_22496-t26_1-p1 or EBI_25088-t26_1-p1.
- ATP [cytosol] + H2O [cytosol] + Phosphatidylethanolamine (ditetradecanoyl, n-C14:0) [cytosol] → ADP [cytosol] + H+ [cytosol] + Phosphatidylethanolamine (ditetradecanoyl, n-C14:0) [extracellular space] + Phosphate [cytosol]. Phosphatidylethanolamine transport via ABC system (n-C14:0, periplasm), encoded by EBI_22828-t26_1-p1 or EBI_25274-t26_1-p1.
- 2 H+ [extracellular space] + Nitrite [extracellular space] + 3 Ubiquinol-8 [cytosol] → 2 H2O [extracellular space] + Ammonium [extracellular space] + 3 Ubiquinone-8 [cytosol]. Nitrite Reductase (Ubiquinole-8, periplasm), encoded by EBI_25085-t26_1-p1.
- ATP [cytosol] + H2O [cytosol] + Phosphatidylethanolamine (dihexadecanoyl, n-C16:0) [cytosol] → ADP [cytosol] + H+ [cytosol] + Phosphatidylethanolamine (dihexadecanoyl, n-C16:0) [extracellular space] + Phosphate [cytosol]. Phosphatidylethanolamine transport via ABC system (n-C16:0, periplasm), encoded by EBI_22828-t26_1-p1 or EBI_25274-t26_1-p1 or EBI_26170-t26_1-p1.
- ATP [cytosol] + H2O [cytosol] + Phosphatidylethanolamine (dihexadec-9enoyl, n-C16:1) [cytosol] → ADP [cytosol] + H+ [cytosol] + Phosphatidylethanolamine (dihexadec-9enoyl, n-C16:1) [extracellular space] + Phosphate [cytosol]. Phosphatidylethanolamine transport via ABC system (n-C16:1, periplasm), encoded by EBI_22828-t26_1-p1 or EBI_25274-t26_1-p1 or EBI_26170-t26_1-p1.
- 2 H+ [extracellular space] + 3 Menaquinol 8 [cytosol] + Nitrite [extracellular space] → 2 H2O [extracellular space] + 3 Menaquinone 8 [cytosol] + Ammonium [extracellular space]. Nitrite Reductase (Menaquinole-8, periplasm), encoded by EBI_25085-t26_1-p1.
- ATP [cytosol] + H2O [cytosol] + Phosphatidylglycerol (dihexadecanoyl, n-C16:0) [cytosol] → ADP [cytosol] + H+ [cytosol] + Phosphatidylglycerol (dihexadecanoyl, n-C16:0) [extracellular space] + Phosphate [cytosol]. Phosphatidylglycerol transport via ABC system (n-C16:0, periplasm), encoded by EBI_22828-t26_1-p1 or EBI_25274-t26_1-p1.
- ATP [cytosol] + H2O [cytosol] + (O16 antigen)x4 core oligosaccharide lipid A [extracellular space] → ADP [cytosol] + H+ [cytosol] + (O16 antigen)x4 core oligosaccharide lipid A [cytosol] + Phosphate [cytosol]. O16 antigen (x4) core oligosaccharide lipid A transport via ABC system (periplasm to extracellular), encoded by EBI_22678-t26_1-p1 or EBI_22697-t26_1-p1.
- ATP [cytosol] + H2O [cytosol] + Phosphatidylglycerol (didodecanoyl, n-C12:0) [cytosol] → ADP [cytosol] + H+ [cytosol] + Phosphatidylglycerol (didodecanoyl, n-C12:0) [extracellular space] + Phosphate [cytosol]. Phosphatidylglycerol transport via ABC system (n-C12:0, periplasm), encoded by EBI_22828-t26_1-p1 or EBI_25274-t26_1-p1.
- Chitobiose [extracellular space] + Phosphoenolpyruvate [cytosol] → Chitobiose-6-phosphate [cytosol] + Pyruvate [cytosol]. Chitobiose transport via PTS, encoded by EBI_22908-t26_1-p1.
- ATP [cytosol] + H2O [cytosol] + Phosphatidylglycerophosphate (didodecanoyl, n-C12:0) [cytosol] → ADP [cytosol] + H+ [cytosol] + Phosphatidylglycerophosphate (didodecanoyl, n-C12:0) [extracellular space] + Phosphate [cytosol]. Phosphatidylglycerophosphate transport via ABC system (n-C12:0, periplasm), encoded by EBI_22828-t26_1-p1 or EBI_25274-t26_1-p1 or EBI_26170-t26_1-p1.
- ATP [cytosol] + H2O [cytosol] + Phosphatidylglycerol (ditetradecanoyl, n-C14:0) [cytosol] → ADP [cytosol] + H+ [cytosol] + Phosphatidylglycerol (ditetradecanoyl, n-C14:0) [extracellular space] + Phosphate [cytosol]. Phosphatidylglycerol transport via ABC system (n-C14:0, periplasm), encoded by EBI_22828-t26_1-p1 or EBI_25274-t26_1-p1.
- ATP [cytosol] + H2O [cytosol] + Phosphatidylglycerophosphate (ditetradec-7-enoyl, n-C14:1) [cytosol] → ADP [cytosol] + H+ [cytosol] + Phosphatidylglycerophosphate (ditetradec-7-enoyl, n-C14:1) [extracellular space] + Phosphate [cytosol]. Phosphatidylglycerophosphate transport via ABC system (n-C14:1, periplasm), encoded by EBI_22828-t26_1-p1 or EBI_25274-t26_1-p1.
- ATP [cytosol] + H2O [cytosol] + Phosphatidylglycerol (dioctadec-11-enoyl, n-C18:1) [cytosol] → ADP [cytosol] + H+ [cytosol] + Phosphatidylglycerol (dioctadec-11-enoyl, n-C18:1) [extracellular space] + Phosphate [cytosol]. Phosphatidylglycerol transport via ABC system (n-C18:1, periplasm), encoded by EBI_22828-t26_1-p1 or EBI_25274-t26_1-p1.
- ATP [cytosol] + H2O [cytosol] + Sulfoacetate [extracellular space] → ADP [cytosol] + H+ [cytosol] + Phosphate [cytosol] + Sulfoacetate [cytosol]. Sulfoacetate transport via ABC system (periplasm), encoded by EBI_23543-t26_1-p1 or EBI_24721-t26_1-p1 or EBI_27332-t26_1-p1.
- ATP [cytosol] + H2O [cytosol] + Phosphatidylglycerophosphate (dihexadec-9-enoyl, n-C16:1) [cytosol] → ADP [cytosol] + H+ [cytosol] + Phosphatidylglycerophosphate (dihexadec-9-enoyl, n-C16:1) [extracellular space] + Phosphate [cytosol]. Phosphatidylglycerophosphate transport via ABC system (n-C16:1, periplasm), encoded by EBI_22828-t26_1-p1 or EBI_25274-t26_1-p1 or EBI_26170-t26_1-p1.
- ATP [cytosol] + H2O [cytosol] + Phosphatidylglycerophosphate (dioctadecanoyl, n-C18:0) [cytosol] → ADP [cytosol] + H+ [cytosol] + Phosphatidylglycerophosphate (dioctadecanoyl, n-C18:0) [extracellular space] + Phosphate [cytosol]. Phosphatidylglycerophosphate transport via ABC system (n-C18:0, periplasm), encoded by EBI_22828-t26_1-p1 or EBI_25274-t26_1-p1 or EBI_26170-t26_1-p1.
- ATP [cytosol] + Core oligosaccharide lipid A diphosphate [extracellular space] + H2O [cytosol] → ADP [cytosol] + Core oligosaccharide lipid A diphosphate [cytosol] + H+ [cytosol] + Phosphate [cytosol]. Core oligosaccharide lipid A diphosphate transport via ABC system (periplasm to extracellular), encoded by EBI_22678-t26_1-p1 or EBI_22697-t26_1-p1.
- ATP [cytosol] + Phosphoethanolamine KDO(2)-lipid (A) [extracellular space] + H2O [cytosol] → ADP [cytosol] + Phosphoethanolamine KDO(2)-lipid (A) [cytosol] + H+ [cytosol] + Phosphate [cytosol]. Phosphoethanolamine lipid A transport via ABC system (periplasm to extracellular), encoded by EBI_22678-t26_1-p1 or EBI_22697-t26_1-p1.
- ATP [cytosol] + H2O [cytosol] + 1,2-dihexadec-9-enoyl-sn-glycerol 3-phosphate [cytosol] → ADP [cytosol] + H+ [cytosol] + 1,2-dihexadec-9-enoyl-sn-glycerol 3-phosphate [extracellular space] + Phosphate [cytosol]. Phosphatidate transport via ABC system (n-C16:1, periplasm), encoded by EBI_22828-t26_1-p1 or EBI_25274-t26_1-p1.
- ATP [cytosol] + H2O [cytosol] + 1,2-didodecanoyl-sn-glycerol 3-phosphate [cytosol] → ADP [cytosol] + H+ [cytosol] + 1,2-didodecanoyl-sn-glycerol 3-phosphate [extracellular space] + Phosphate [cytosol]. Phosphatidate transport via ABC system (n-C12:0, periplasm), encoded by EBI_22828-t26_1-p1 or EBI_25274-t26_1-p1.
- ATP [cytosol] + H2O [cytosol] + 1,2-dioctadecanoyl-sn-glycerol 3-phosphate [cytosol] → ADP [cytosol] + H+ [cytosol] + 1,2-dioctadecanoyl-sn-glycerol 3-phosphate [extracellular space] + Phosphate [cytosol]. Phosphatidate transport via ABC system (n-C18:0, periplasm), encoded by EBI_22828-t26_1-p1 or EBI_25274-t26_1-p1.
- ATP [cytosol] + H2O [cytosol] + 1,2-dioctadec-11-enoyl-sn-glycerol 3-phosphate [cytosol] → ADP [cytosol] + H+ [cytosol] + 1,2-dioctadec-11-enoyl-sn-glycerol 3-phosphate [extracellular space] + Phosphate [cytosol]. Phosphatidate transport via ABC system (n-C18:1, periplasm), encoded by EBI_22828-t26_1-p1 or EBI_25274-t26_1-p1.
- ATP [cytosol] + Coenzyme A [cytosol] + H+ [extracellular space] + Tetradecanoate (n-C14:0) [extracellular space] → AMP [cytosol] + H+ [cytosol] + Diphosphate [cytosol] + Tetradecanoyl-CoA (n-C14:0CoA) [cytosol]. Fatty-acid-CoA ligase (tetradecanoate transport via vectoral Co-A coupling), encoded by EBI_26133-t26_1-p1 or EBI_26649-t26_1-p1.
- ATP [cytosol] + Coenzyme A [cytosol] + H+ [extracellular space] + Tetradecenoate (n-C14:1) [extracellular space] → AMP [cytosol] + H+ [cytosol] + Diphosphate [cytosol] + Tetradecenoyl-CoA (n-C14:1CoA) [cytosol]. Fatty-acid-CoA ligase (tetradecenoate transport via vectoral Co-A coupling), encoded by EBI_26133-t26_1-p1.
- ATP [cytosol] + H2O [cytosol] + Phosphatidylethanolamine (ditetradec-7-enoyl, n-C14:1) [cytosol] → ADP [cytosol] + H+ [cytosol] + Phosphatidylethanolamine (ditetradec-7-enoyl, n-C14:1) [extracellular space] + Phosphate [cytosol]. Phosphatidylethanolamine transport via ABC system (n-C14:1, periplasm), encoded by EBI_22828-t26_1-p1 or EBI_25274-t26_1-p1.
- ATP [cytosol] + Coenzyme A [cytosol] + H+ [extracellular space] + Hexadecanoate (n-C16:0) [extracellular space] → AMP [cytosol] + H+ [cytosol] + Palmitoyl-CoA (n-C16:0CoA) [cytosol] + Diphosphate [cytosol]. Fatty-acid-CoA ligase (hexadecanoate transport via vectoral Co-A coupling), encoded by EBI_26133-t26_1-p1 or EBI_26649-t26_1-p1.
- ATP [cytosol] + Coenzyme A [cytosol] + H+ [extracellular space] + Octadecenoate (n-C18:1) [extracellular space] → AMP [cytosol] + H+ [cytosol] + Octadecenoyl-CoA (n-C18:1CoA) [cytosol] + Diphosphate [cytosol]. Fatty-acid-CoA ligase (octadecenoate transport via vectoral Co-A coupling), encoded by EBI_26133-t26_1-p1.
- ATP [cytosol] + H2O [cytosol] + Phosphatidylglycerol (dihexadec-9-enoyl, n-C16:1) [cytosol] → ADP [cytosol] + H+ [cytosol] + Phosphatidylglycerol (dihexadec-9-enoyl, n-C16:1) [extracellular space] + Phosphate [cytosol]. Phosphatidylglycerol transport via ABC system (n-C16:1, periplasm), encoded by EBI_22828-t26_1-p1 or EBI_25274-t26_1-p1.
- ATP [cytosol] + Coenzyme A [cytosol] + H+ [extracellular space] + Hexanoate (n-C6:0) [extracellular space] → AMP [cytosol] + H+ [cytosol] + Hexanoyl-CoA (n-C6:0CoA) [cytosol] + Diphosphate [cytosol]. Fatty-acid-CoA ligase (hexanoate transport via vectoral Co-A coupling), encoded by EBI_26133-t26_1-p1 or EBI_26649-t26_1-p1.
- ATP [cytosol] + H2O [cytosol] + Phosphatidylethanolamine (didodecanoyl, n-C12:0) [cytosol] → ADP [cytosol] + H+ [cytosol] + Phosphatidylethanolamine (didodecanoyl, n-C12:0) [extracellular space] + Phosphate [cytosol]. Phosphatidylethanolamine transport via ABC system (n-C12:0, periplasm), encoded by EBI_22828-t26_1-p1 or EBI_25274-t26_1-p1 or EBI_26170-t26_1-p1.
- ATP [cytosol] + H2O [cytosol] + Phosphatidylglycerophosphate (dihexadecanoyl, n-C16:0) [cytosol] → ADP [cytosol] + H+ [cytosol] + Phosphatidylglycerophosphate (dihexadecanoyl, n-C16:0) [extracellular space] + Phosphate [cytosol]. Phosphatidylglycerophosphate transport via ABC system (n-C16:0, periplasm), encoded by EBI_22828-t26_1-p1 or EBI_25274-t26_1-p1 or EBI_26170-t26_1-p1.
- ATP [cytosol] + H2O [cytosol] + Phosphatidylethanolamine (dioctadecanoyl, n-C18:0) [cytosol] → ADP [cytosol] + H+ [cytosol] + Phosphatidylethanolamine (dioctadecanoyl, n-C18:0) [extracellular space] + Phosphate [cytosol]. Phosphatidylethanolamine transport via ABC system (n-C18:0, periplasm), encoded by EBI_22828-t26_1-p1 or EBI_25274-t26_1-p1 or EBI_26170-t26_1-p1.
- ATP [cytosol] + H2O [cytosol] + Phosphatidylglycerophosphate (dioctadec-11-enoyl, n-C18:1) [cytosol] → ADP [cytosol] + H+ [cytosol] + Phosphatidylglycerophosphate (dioctadec-11-enoyl, n-C18:1) [extracellular space] + Phosphate [cytosol]. Phosphatidylglycerophosphate transport via ABC system (n-C18:1, periplasm), encoded by EBI_22828-t26_1-p1 or EBI_25274-t26_1-p1 or EBI_26170-t26_1-p1.
- ATP [cytosol] + H2O [cytosol] + Phosphatidylethanolamine (dioctadec-11-enoyl, n-C18:1) [cytosol] → ADP [cytosol] + H+ [cytosol] + Phosphatidylethanolamine (dioctadec-11-enoyl, n-C18:1) [extracellular space] + Phosphate [cytosol]. Phosphatidylethanolamine transport via ABC system (n-C18:1, periplasm), encoded by EBI_22828-t26_1-p1 or EBI_25274-t26_1-p1 or EBI_26170-t26_1-p1.
- protein [cytosol] → protein [extracellular]. Protein_t, no gene assigned.
- R Acetoin [extracellular space] + ATP [cytosol] + H2O [cytosol] → R Acetoin [cytosol] + ADP [cytosol] + H+ [cytosol] + Phosphate [cytosol]. Acetoin transport via ABC system, encoded by EBI_27106-t26_1-p1 and EBI_27332-t26_1-p1.
- R Acetoin [cytosol] + ATP [cytosol] + H2O [cytosol] → R Acetoin [extracellular space] + ADP [cytosol] + H+ [cytosol] + Phosphate [cytosol]. Acetoin efflux  via ABC system, encoded by EBI_27106-t26_1-p1 and EBI_27332-t26_1-p1.
- ATP [cytosol] + H2O [cytosol] + KDO(2)-lipid (A) [extracellular space] → ADP [cytosol] + H+ [cytosol] + KDO(2)-lipid (A) [cytosol] + Phosphate [cytosol]. Lipid A transport via ABC system (periplasm to extracellular), encoded by EBI_22678-t26_1-p1 or EBI_22697-t26_1-p1.
- ATP [cytosol] + H2O [cytosol] + KDO(2)-lipid (A) [cytosol] → ADP [cytosol] + H+ [cytosol] + KDO(2)-lipid (A) [extracellular space] + Phosphate [cytosol]. Lipid A transport via ABC system (periplasm), encoded by EBI_22828-t26_1-p1 or EBI_25274-t26_1-p1.
- ATP [cytosol] + Core oligosaccharide lipid A [cytosol] + H2O [cytosol] → ADP [cytosol] + Core oligosaccharide lipid A [extracellular space] + H+ [cytosol] + Phosphate [cytosol]. Core oligosaccharide lipid A transport via ABC system (periplasm), encoded by EBI_22828-t26_1-p1 or EBI_25274-t26_1-p1.
- ATP [cytosol] + Core oligosaccharide lipid A [extracellular space] + H2O [cytosol] → ADP [cytosol] + Core oligosaccharide lipid A [cytosol] + H+ [cytosol] + Phosphate [cytosol]. Core oligosaccharide lipid A transport via ABC system (periplasm to extracellular), encoded by EBI_22678-t26_1-p1 or EBI_22697-t26_1-p1.
- ATP [cytosol] + H2O [cytosol] + Cold adapted KDO(2)-lipid (A) [cytosol] → ADP [cytosol] + H+ [cytosol] + Cold adapted KDO(2)-lipid (A) [extracellular space] + Phosphate [cytosol]. Lipid (cold) A transport via ABC system (periplasm), encoded by EBI_22828-t26_1-p1 or EBI_25274-t26_1-p1.
- ATP [cytosol] + H2O [cytosol] + Cold adapted KDO(2)-lipid (A) [extracellular space] → ADP [cytosol] + H+ [cytosol] + Cold adapted KDO(2)-lipid (A) [cytosol] + Phosphate [cytosol]. Cold lipid A transport via ABC system (periplasm to extracellular), encoded by EBI_22678-t26_1-p1 or EBI_22697-t26_1-p1.
- ATP [cytosol] + H2O [cytosol] + KDO(2)-lipid IV(A) [cytosol] → ADP [cytosol] + H+ [cytosol] + KDO(2)-lipid IV(A) [extracellular space] + Phosphate [cytosol]. KDO(2)-lipid IV A transport via ABC system (periplasm), encoded by EBI_22828-t26_1-p1 or EBI_25274-t26_1-p1.
- ATP [cytosol] + H2O [cytosol] + KDO(2)-lipid IV(A) [extracellular space] → ADP [cytosol] + H+ [cytosol] + KDO(2)-lipid IV(A) [cytosol] + Phosphate [cytosol]. KDO(2)-lipid IV A transport via ABC system (periplasm to extracellular), encoded by EBI_22678-t26_1-p1 or EBI_22697-t26_1-p1.